De Novo Triacylglycerol Biosynthesis TG(14:1(9Z)/20:4(8Z,11Z,14Z,17Z)/22:6(4Z,7Z,10Z,13Z,16Z,19Z)) (SMP0073435, PW074451)

Organism: Bos taurus
Category: Metabolic

Description:
A triglyceride (TG, triacylglycerol, TAG, or triacylglyceride) is an ester derived from glycerol and three fatty acids. Triglycerides are the main constituents of body fat in humans and other animals, as well as vegetable fat. They are also present in the blood to enable the bidirectional transference of adipose fat and blood glucose from the liver, and are a major component of human skin oils (Wikipedia). De novo biosynthesis of triglycerides is also known as the phosphatidic acid pathway, and it is mainly associated with the liver and adipose tissue. All membrane-localized enzymes are coloured dark green in the image. First, dihydroxyacetone phosphate (or glycerone phosphate) from glycolysis is used by the cytosolic enzyme glycerol-3-phosphate dehydrogenase [NAD(+)] to synthesize sn-glycerol 3-phosphate. Second, the mitochondrial outer membrane enzyme glycerol-3-phosphate acyltransferase esterifies an acyl-group to the sn-1 position of sn-glycerol 3-phosphate to form 1-acyl-sn-glycerol 3-phosphate (lysophosphatidic acid or LPA). The next three steps are localized to the endoplasmic reticulum membrane. The enzyme 1-acyl-sn-glycerol-3-phosphate acyltransferase converts LPA into phosphatidic acid (1,2-diacyl-sn-glycerol 3-phosphate) by esterifying an acyl-group to the sn-2 position of the glycerol backbone. Next, magnesium-dependent phosphatidate phosphatase catalyzes the conversion of phosphatidic acid into diacylglycerol. Last, the enzyme diacylglycerol O-acyltransferase synthesizes triacylglycerol from diacylglycerol and a fatty acyl-CoA.

Reactions and transport:
1. NADH + Dihydroxyacetone phosphate + Hydrogen Ion => NAD + Glycerol 3-phosphate; catalysed by Glycerol-3-phosphate dehydrogenase [NAD(+)], cytoplasmic (GPD1)
2. Myristoleoyl-CoA + Glycerol 3-phosphate => Coenzyme A + LPA(14:1(9Z)/0:0); catalysed by Dihydroxyacetone phosphate acyltransferase (GNPAT)
3. Transport: LPA(14:1(9Z)/0:0) [Mitochondrial Outer Membrane] => LPA(14:1(9Z)/0:0) [Endoplasmic Reticulum Membrane]
4. LPA(14:1(9Z)/0:0) + Eicosatetraenoyl-CoA => Coenzyme A + PA(14:1(9Z)/20:4(8Z,11Z,14Z,17Z)); catalysed by 1-acyl-sn-glycerol-3-phosphate acyltransferase alpha (AGPAT1)
5. Water + PA(14:1(9Z)/20:4(8Z,11Z,14Z,17Z)) => DG(14:1(9Z)/20:4(8Z,11Z,14Z,17Z)/0:0) + Phosphate; catalysed by Lipin 1 (LPIN1)
6. Docosahexaenoyl-CoA + DG(14:1(9Z)/20:4(8Z,11Z,14Z,17Z)/0:0) => Coenzyme A + TG(14:1(9Z)/20:4(8Z,11Z,14Z,17Z)/22:6(4Z,7Z,10Z,13Z,16Z,19Z)); catalysed by Diacylglycerol O-acyltransferase 1 (DGAT1)

Linked pathways:
Glycolysis via Dihydroxyacetone phosphate

Proteins:
Glycerol-3-phosphate dehydrogenase [NAD(+)], cytoplasmic (GPD1, Q5EA88); Dihydroxyacetone phosphate acyltransferase (GNPAT, A4IF87); Lipin 1 (LPIN1, E1BPE8); Diacylglycerol O-acyltransferase 1 (DGAT1, Q8MK44); 1-acyl-sn-glycerol-3-phosphate acyltransferase alpha (AGPAT1, Q95JH2)

Metabolites:
Coenzyme A; DG(14:1(9Z)/20:4(8Z,11Z,14Z,17Z)/0:0); Dihydroxyacetone phosphate; Docosahexaenoyl-CoA; Eicosatetraenoyl-CoA; Glycerol 3-phosphate; Hydrogen Ion; LPA(14:1(9Z)/0:0); Myristoleoyl-CoA; NAD; NADH; PA(14:1(9Z)/20:4(8Z,11Z,14Z,17Z)); Phosphate; TG(14:1(9Z)/20:4(8Z,11Z,14Z,17Z)/22:6(4Z,7Z,10Z,13Z,16Z,19Z)); Water